AGORA2 Klebsiella pneumoniae ATCC BAA 2146: Miscellaneous
Organism: Klebsiella pneumoniae ATCC BAA 2146
19 reactions and 46 genes.
Reactions are grouped by the subsystem they have in other AGORA2 strains.

- ADP + beta-L-Aldose 1-phosphate <=> ADP-aldose + phosphate in the cytoplasm. ADP:alpha-D-aldose-1-phosphate adenylyltransferase, encoded by WP_002915159.1.
- Amide + H2O <=> R total + Ammonium in the cytoplasm. Amide hydrolase, encoded by WP_002883011.1 or G000_RS17490 or G000_RS04380.
- 2,3-bisphosphonato-D-glycerate(5-) + ATP + H+ <=> ADP + Cyclic 2,3-bisphospho-D-glycerate + phosphate in the cytoplasm. cyclic 2,3-diphosphoglycerate synthase, encoded by G000_RS10285 or WP_002915113.1.
- L-arginine + Glyceraldehyde 3-phosphate <=> H+ + L-N2-(2-Carboxyethyl)arginine + phosphate in the cytoplasm. D-Glyceraldehyde 3-phosphate phosphatase, encoded by WP_002918382.1 or G000_RS07615.
- CO2 + H2O <=> H+ + Bicarbonate in the cytoplasm. Carboxylic Acid Dissociation (EC 4.2.1.1), encoded by G000_RS16045 or WP_002907811.1 or G000_RS26065 or G000_RS02250 or WP_004152196.1 or WP_002888821.1 or WP_004152949.1.
- Peptidylproline-(Omega=0) <=> Peptidylproline-(Omega=180) in the cytoplasm. Peptidylproline Cis-Trans-Isomerase (EC 5.2.1.8), encoded by WP_002920140.1 or WP_002891856.1.
- tRNA-Containing-N7-Methylguanine + S-Adenosyl-L-homocysteine + H+ <=> tRNA-Guanine + S-Adenosyl-L-methionine in the cytoplasm. S-Adenosyl-L-Methionine:tRNA Guanine N7-Methyltransferase; (EC 2.1.1.33), encoded by WP_072094655.1 or WP_014343261.1 or WP_001399625.1.
- N-Substituted-Aminoacyl-tRNA + H2O => N-Substituted-Amino-Acid + tRNA in the cytoplasm. Aminoacyl-tRNA Aminoacylhydrolase (EC 3.1.1.29), encoded by G000_RS04045.
- Peptide-L-Aspartate + 2-Oxoglutarate + O2 => Peptide-3-Hydroxy-L-Aspartate + CO2 + Succinate in the cytoplasm. Peptide-L-Aspartate, 2-Oxoglutarate:Oxygen Oxidoreductase (3-Hydroxylating) (EC 1.14.11.16), encoded by WP_004188912.1.
- GTP + erythro-5-hydroxy-L-lysinium(1+) <=> 5-phosphonooxy-L-lysine + GDP in the cytoplasm. GTP:5-Hydroxy-L-Lysine O-Phosphotransferase (EC 2.7.1.81), encoded by WP_002913833.1.
- 2-Oxocarboxylate + H+ <=> Aldehyde + CO2 in the cytoplasm. 2-Oxo-acid carboxy-lyase, encoded by G000_RS12450.
- Primary alcohol + NAD+ <=> Aldehyde + H+ + NADH in the cytoplasm. primary_alcohol:NAD+ oxidoreductase, encoded by WP_002901714.1 or G000_RS02260 or WP_004177639.1 or WP_004173216.1 or G000_RS15145 or WP_002901258.1 or G000_RS05435 or G000_RS06215 or WP_004151427.1 or G000_RS16050 or G000_RS16860 or G000_RS18030 or WP_002904422.1 or WP_004217197.1.
- 2-Hydroxymethylnaphthalene + NAD+ <=> 2-Naphthaldehyde + H+ + NADH in the cytoplasm. alcohol:NAD+ oxidoreductase, encoded by G000_RS05435 or G000_RS06215 or G000_RS16050 or WP_004151427.1 or G000_RS16860 or G000_RS18030 or WP_002904422.1 or WP_004217197.1 or G000_RS02260 or WP_002901714.1 or WP_004177639.1 or WP_004173216.1 or G000_RS15145 or WP_002901258.1.
- 1-Hydroxymethylnaphthalene + NAD+ <=> 1-Naphthaldehyde + H+ + NADH in the cytoplasm. alcohol:NAD+ oxidoreductase, encoded by WP_002901258.1 or G000_RS15145 or WP_004173216.1 or WP_002901714.1 or G000_RS02260 or WP_004177639.1 or WP_004217197.1 or WP_002904422.1 or G000_RS16860 or G000_RS18030 or WP_004151427.1 or G000_RS16050 or G000_RS05435 or G000_RS06215.
- H2O + Phosphate monoester <=> H+ + alcohol + phosphate in the cytoplasm. Orthophosphoric-monoester phosphohydrolase (alkaline optimum), encoded by WP_004151530.1 or WP_002895889.1.
- NAD+ + Peptide diphthamide <=> H+ + Nicotinamide + Peptide N-(ADP-D-ribosyl)diphthamide in the cytoplasm. NAD+:peptide-diphthamide N-(ADP-D-ribosyl)transferase, encoded by G000_RS26830 or WP_002887787.1.
- [Acetyl-CoA carboxylase] phosphate + H2O <=> [Acetyl-CoA carboxylase] + H+ + phosphate in the cytoplasm. [Acetyl-CoA carboxylase] phosphate phosphohydrolase, encoded by WP_004200407.1.
- Hydrogen peroxide + methanol => formaldehyde + 2 H2O in the cytoplasm. Peroxidase (Multiple Substrates) (EC 1.11.1.21, 1.11.1.6, 1.11.1.7), encoded by G000_RS17055 or G000_RS19295 or WP_002898921.1 or G000_RS17055.
- Secondary alcohol + NAD+ <=> H+ + Ketone + NADH in the cytoplasm. Secondary_alcohol:NAD+ oxidoreductase, encoded by WP_002904422.1 or WP_004217197.1 or G000_RS16860 or G000_RS18030 or WP_004151427.1 or G000_RS16050 or G000_RS05435 or G000_RS06215 or WP_002901258.1 or G000_RS15145 or WP_004173216.1 or G000_RS02260 or WP_002901714.1 or WP_004177639.1.